One subsystem of EMBL GEMs Mycobacterium avium subsp paratuberculosis K 10, a genome-scale metabolic model of Mycobacterium avium subsp paratuberculosis K 10: 13 reactions and 9 genes.
The model file names no subsystems; reactions are grouped by the subsystem or pathway that their identifiers have in BiGG, VMH, KEGG or MetaCyc, so a group may be only a fragment of its pathway.

1. Palmitoyl CoA desaturase  n C160CoA   n C161CoA, EC 1.14.19.1
   H+ + NADPH + O2 + Palmitoyl-CoA (n-C16:0CoA) → 2 H2O + Hexadecenoyl-CoA (n-C16:1CoA) + NADP+  (cytosol)
   Genes: WP_003874582.1

2. Stearoyl CoA desaturase  n C180CoA   n C181CoA, EC 1.14.19.1
   H+ + NADPH + O2 + Stearoyl-CoA (n-C18:0CoA) → 2 H2O + NADP+ + Octadecenoyl-CoA (n-C18:1CoA)  (cytosol)
   Genes: WP_003875372.1 or WP_003875819.1

3. FAO10
   ATP + 9 CoA + 7 FAD + 8 H2O + 8 NAD+ + Octadecenoate (n-C18:1) → 9 Acetyl-CoA + AMP + 7 FADH2 + 8 H+ + 8 NADH + Diphosphate  (cytosol)
   Genes: WP_003873206.1 and WP_003877323.1 and WP_010948975.1 and WP_010950182.1

4. FAO11
   ATP + 8 CoA + 6 FAD + 7 H2O + Hexadecenoate (n-C16:1) + 7 NAD+ → 8 Acetyl-CoA + AMP + 6 FADH2 + 7 H+ + 7 NADH + Diphosphate  (cytosol)
   Genes: WP_003873206.1 and WP_003877323.1 and WP_010948975.1 and WP_010950182.1

5. Fatty acid oxidation (n-C16:0)
   ATP + 8 CoA + 7 FAD + 7 H2O + Hexadecanoate (n-C16:0) + 7 NAD+ → 8 Acetyl-CoA + AMP + 7 FADH2 + 7 H+ + 7 NADH + Diphosphate  (cytosol)
   Genes: WP_003873206.1 and WP_003877323.1 and WP_010948975.1 and WP_010950182.1

6. Fatty acid synthase  n C120, EC 2.3.1.85
   Decanoate (n-C10:0) + 3 H+ + Malonyl-CoA + 2 NADPH → CO2 + CoA + Dodecanoate (n-C12:0) + H2O + 2 NADP+  (cytosol)

7. Fatty acid synthase  n C140, EC 2.3.1.85
   Dodecanoate (n-C12:0) + 3 H+ + Malonyl-CoA + 2 NADPH → CO2 + CoA + H2O + 2 NADP+ + Tetradecanoate (n-C14:0)  (cytosol)
   Genes: WP_003879334.1

8. Fatty acid oxidation (tetradecanoate)
   ATP + 7 CoA + 6 FAD + 6 H2O + 6 NAD+ + Tetradecanoate (n-C14:0) → 7 Acetyl-CoA + AMP + 6 FADH2 + 6 H+ + 6 NADH + Diphosphate  (cytosol)
   Genes: WP_003873206.1 and WP_003877323.1 and WP_010948975.1 and WP_010950182.1

9. Fatty acid synthase  n C180, EC 2.3.1.85
   3 H+ + Hexadecanoate (n-C16:0) + Malonyl-CoA + 2 NADPH → CO2 + CoA + H2O + 2 NADP+ + Octadecanoate (n-C18:0)  (cytosol)

10. Fatty acid oxidation (octadecanoate)
   ATP + 9 CoA + 8 FAD + 8 H2O + 8 NAD+ + Octadecanoate (n-C18:0) → 9 Acetyl-CoA + AMP + 8 FADH2 + 8 H+ + 8 NADH + Diphosphate  (cytosol)
   Genes: WP_003873206.1 and WP_003877323.1 and WP_010948975.1 and WP_010950182.1

11. FAS200
   3 H+ + Malonyl-CoA + 2 NADPH + Octadecanoate (n-C18:0) → CO2 + CoA + H2O + 2 NADP+ + Arachidic acid  (cytosol)

12. Malonyl-CoA Decarboxylase cytoplasmic, EC 4.1.1.9
   H+ + Malonyl-CoA → Acetyl-CoA + CO2  (cytosol)
   Genes: WP_003874876.1

13. PLCD
   H2O + Phosphatidyl 1D myo inositol → 1,2-Diacyl-sn-glycerol (dihexadecanoyl, n-C16:0) + H+ + 1D-myo-Inositol 1-phosphate  (cytosol)

Genes: WP_003874582.1, WP_003875372.1, WP_003875819.1, WP_003873206.1, WP_003877323.1, WP_010948975.1, WP_010950182.1, WP_003879334.1, WP_003874876.1

Subsystem: Fatty Acid Metabolism